Lysine metabolism in Helicobacter pylori HP250BFiV
Subsystem of AGORA2 Helicobacter pylori HP250BFiV, a genome-scale metabolic model of Helicobacter pylori HP250BFiV, version 2.01. It holds 12 reactions and 16 genes.
Reactions are grouped by the subsystem they have in other AGORA2 strains.

- N2-Acetyl-L-aminoadipyl-delta-phosphate + Nicotinamide adenine dinucleotide phosphate - reduced => N2-Acetyl-L-aminoadipate semialdehyde + Nicotinamide adenine dinucleotide phosphate + hydrogenphosphate in the cytoplasm. Lysine biosynthesis AAA pathway 2/AcetylCoA to Lysine, encoded by HMPREF1446_RS03460 or WP_001949375.1.
- Water + Lysopine + Nicotinamide adenine dinucleotide phosphate <=> proton + L-lysine + Nicotinamide adenine dinucleotide phosphate - reduced + Pyruvate in the cytoplasm. N2-(D-1-carboxylethyl)-L-lysine:NADP+ oxidoreductase (L-lysine-forming), encoded by HMPREF1446_RS03295 or WP_001949671.1.
- proton + L-lysine => 1,5-Diaminopentane + Carbon dioxide in the cytoplasm. lysine decarboxylase (EC 4.1.1.18), encoded by WP_001949206.1 or HMPREF1446_RS03750.
- L-Aspartate 4-semialdehyde + Pyruvate <=> 4-hydroxy-tetrahydrodipicolinate + Water + proton in the cytoplasm. 4-hydroxy-tetrahydrodipicolinate synthase, encoded by 1159074.3.848.peg.
- 4-hydroxy-tetrahydrodipicolinate + proton + Nicotinamide adenine dinucleotide - reduced <=> Water + Nicotinamide adenine dinucleotide + 2,3,4,5-Tetrahydrodipicolinate in the cytoplasm. 4-hydroxy-tetrahydrodipicolinate reductase, encoded by 1159074.3.81.peg.
- Water + Succinyl-CoA + 2,3,4,5-Tetrahydrodipicolinate => Coenzyme A + N-Succinyl-2-L-amino-6-oxoheptanedioate in the cytoplasm. tetrahydrodipicolinate succinylase (EC 2.3.1.117), encoded by 1159074.3.1550.peg.
- 2-Oxoglutarate + N-Succinyl-LL-2,6-diaminoheptanedioate <=> L-glutamate + N-Succinyl-2-L-amino-6-oxoheptanedioate in the cytoplasm. succinyldiaminopimelate transaminase (EC 2.6.1.17), encoded by 1159074.3.1548_9.peg.
- Water + Nicotinamide adenine dinucleotide + L-saccharopinate(1-) <=> L-allysine + L-glutamate + proton + Nicotinamide adenine dinucleotide - reduced in the cytoplasm. N6-(L-1,3-Dicarboxypropyl)-L-lysine:NAD+ oxidoreductase, encoded by WP_000557659.1.
- Water + N6-Acetyl-LL-2,6-diaminoheptanedioate <=> LL-2,6-Diaminoheptanedioate + Acetate in the cytoplasm. N-acetyl-L,L-diaminopimelate deacetylase (EC 3.5.1.47), encoded by 1159074.3.1485_17.peg.
- LL-2,6-Diaminoheptanedioate <=> meso-2,6-Diaminoheptanedioate in the cytoplasm. diaminopimelate epimerase (EC 5.1.1.7), encoded by HMPREF1446_RS08055 or WP_001949543.1.
- meso-2,6-Diaminoheptanedioate + proton => Carbon dioxide + L-lysine in the cytoplasm. diaminopimelate decarboxylase (EC 4.1.1.20), encoded by 1159074.3.852_21.peg.
- Water + N-Succinyl-LL-2,6-diaminoheptanedioate => LL-2,6-Diaminoheptanedioate + Succinate in the cytoplasm. succinyl-diaminopimelate desuccinylase (EC 3.5.1.18), encoded by 1159074.3.1422.peg.

Genes: 1159074.3.81.peg, 1159074.3.848.peg, HMPREF1446_RS03460, WP_001949375.1, HMPREF1446_RS03295, WP_001949671.1, 1159074.3.1485_17.peg, 1159074.3.852_21.peg, HMPREF1446_RS08055, WP_001949543.1, WP_001949206.1, HMPREF1446_RS03750, WP_000557659.1, 1159074.3.1422.peg, 1159074.3.1548_9.peg, 1159074.3.1550.peg